One subsystem of filtered-Reactions.tbl (DriesClose/Validation-PaRMMoSaHN), a genome-scale metabolic model of an organism or community that the file does not name: 15 reactions and 6 genes.

- Phosphate + Adenosine <-> Adenine + Ribose 1-phosphate in the cytosol. Adenosine:phosphate alpha-D-ribosyltransferase (EC 2.4.2.1), encoded by KDHFCO_08290.
- PRPP + Adenine -> PPi + H+ + AMP in the cytosol. AMP:diphosphate phospho-D-ribosyltransferase (EC 2.4.2.7), encoded by KDHFCO_00090 or KDHFCO_03220 or KDHFCO_05205.
- Phosphate + Deoxyadenosine <-> Adenine + deoxyribose-1-phosphate in the cytosol. Deoxyadenosine:orthophosphate ribosyltransferase (EC 2.4.2.1), encoded by KDHFCO_08290.
- Phosphate + Deoxyguanosine <-> Guanine + deoxyribose-1-phosphate in the cytosol. Deoxyguanosine:orthophosphate ribosyltransferase (EC 2.4.2.2, 2.4.2.4), encoded by KDHFCO_05560 or KDHFCO_08290.
- PRPP + Guanine -> PPi + H+ + GMP in the cytosol. GMP:diphosphate 5-phospho-alpha-D-ribosyltransferase (EC 2.4.2.7), encoded by KDHFCO_00090 or KDHFCO_03220 or KDHFCO_05205 or KDHFCO_07060.
- Phosphate + Guanosine <-> Ribose 1-phosphate + Guanine in the cytosol. guanosine:phosphate alpha-D-ribosyltransferase (EC 2.4.2.1), encoded by KDHFCO_08290.
- Phosphate + Inosine <-> Ribose 1-phosphate + HYXN in the cytosol. inosine:phosphate alpha-D-ribosyltransferase (EC 2.4.2.1), encoded by KDHFCO_08290.
- Phosphate + Deoxyinosine <-> HYXN + deoxyribose-1-phosphate in the cytosol. Deoxyinosine:orthophosphate ribosyltransferase (EC 2.4.2.2, 2.4.2.4), encoded by KDHFCO_05560 or KDHFCO_08290.
- Phosphate + Deoxyuridine <-> Uracil + deoxyribose-1-phosphate in the cytosol. deoxyuridine:orthophosphate 2-deoxy-D-ribosyltransferase (EC 2.4.2.2, 2.4.2.4), encoded by KDHFCO_05560 or KDHFCO_08290.
- Phosphate + Nebularine <-> Ribose 1-phosphate + Purine in the cytosol. purine-nucleoside:phosphate ribosyltransferase (EC 2.4.2.1), encoded by KDHFCO_08290.
- Phosphate + N-Ribosylnicotinamide -> H+ + Ribose 1-phosphate + Nicotinamide in the cytosol. N-Ribosylnicotinamide:orthophosphate ribosyltransferase (EC 2.4.2.1), encoded by KDHFCO_08290.
- Phosphate + Nicotinate D-ribonucleoside -> H+ + Ribose 1-phosphate + Niacin in the cytosol. Nicotinate D-ribonucleoside:orthophosphate ribosyltransferase (EC 2.4.2.1), encoded by KDHFCO_08290.
- Phosphate + Xanthosine -> Ribose 1-phosphate + XAN in the cytosol. Xanthosine:orthophosphate ribosyltransferase (EC 2.4.2.1), encoded by KDHFCO_08290.
- PRPP + 5-Amino-4-imidazolecarboxyamide -> PPi + H+ + AICAR in the cytosol. 1-(5'-Phosphoribosyl)-5-amino-4-imidazolecarboxamide:pyrophosphate phosphoribosyltransferase (EC 2.4.2.7), encoded by KDHFCO_03220.
- PPi + H+ + AICAR <-> PRPP + C04051 in the cytosol. adenine phosphoribosyltransferase (EC 2.4.2.7), encoded by KDHFCO_03220.

Genes: KDHFCO_00090, KDHFCO_03220, KDHFCO_05205, KDHFCO_07060, KDHFCO_08290, KDHFCO_05560

Subsystem: adenine and adenosine salvage I